Path2Models BMID000000141802: Riboflavin metabolism
Organism: Yersinia pestis KIM10+
12 reactions and 9 genes.
The model assigns no subsystems; reactions are grouped by the KEGG pathway of their KEGG reaction, so a group may be only a fragment of its pathway. Arrows are two-way because the pipeline did not curate directions.

- H(+) + ATP + flavin mononucleotide <=> diphosphate(3-) + FAD in the intracellular. ATP:FMN adenylyltransferase (EC 2.7.7.2), encoded by y3701.
- 3 H2O + GTP <=> 2 H(+) + diphosphate(3-) + formate + 2,5-diamino-4-hydroxy-6-(5-phosphonatoribosylamino)pyrimidine(3-) in the intracellular. GTP 7,8-8,9-dihydrolase (diphosphate-forming) (EC 3.5.4.25), encoded by y2064.
- H(+) + H2O + 2,5-diamino-4-hydroxy-6-(5-phosphonatoribosylamino)pyrimidine(3-) <=> NH4(+) + 5-amino-6-(5-phospho-D-ribosylamino)uracil in the intracellular. 2,5-Diamino-6-hydroxy-4-(5-phosphoribosylamino)-pyrimidine 2-aminohydrolase (EC 3.5.4.26), encoded by y1000.
- H(+) + 5-amino-6-(5-phospho-D-ribosylamino)uracil + NADPH <=> 5-amino-6-(5-phospho-D-ribitylamino)uracil + NADP(+) in the intracellular. 5-amino-6-(5-phosphoribitylamino)uracil:NADP+ 1'-oxidoreductase (EC 1.1.1.193), encoded by y1000.
- 2 H(+) + flavin mononucleotide + NADPH <=> FMNH2 + NADP(+) in the intracellular. FMNH2:NADP+ oxidoreductase (EC 1.5.1.-, 1.5.1.29, 1.5.1.38, 1.5.1.39), encoded by y0246 or y0462.
- 2 H(+) + NADH(2-) + flavin mononucleotide <=> FMNH2 + NAD(+) in the intracellular. FMNH2:NAD+ oxidoreductase (EC 1.5.1.-, 1.5.1.29, 1.5.1.39, 1.5.1.41, 1.5.1.42), encoded by y0462 or y0246.
- H(+) + 1-deoxy-L-glycero-tetrulose 4-phosphate + formate <=> D-ribulose 5-phosphate(2-) in the intracellular. D-ribulose 5-phosphate formate-lyase (L-3,4-dihydroxybutan-2-one 4-phosphate-forming) (EC 4.1.99.12), encoded by y3520.
- H2O + flavin mononucleotide <=> riboflavin + phosphate in the intracellular. riboflavin-5-phosphate phosphohydrolase (acid optimum) (EC 3.1.3.-, 3.1.3.2), encoded by y1810.
- H(+) + flavin mononucleotide + ADP <=> riboflavin + ATP in the intracellular. ATP:riboflavin 5'-phosphotransferase (EC 2.7.1.26), encoded by y3701.
- H(+) + riboflavin + 5-amino-6-(D-ribitylamino)uracil <=> H(+) + 2 6,7-dimethyl-8-(1-D-ribityl)lumazine in the intracellular. 6,7-Dimethyl-8-(1-D-ribityl)lumazine:6,7-dimethyl-8-(1-D-ribityl)lumazine 2,3-butanediyltransferase (EC 2.5.1.9), encoded by y1946.
- H(+) + 6,7-dimethyl-8-(1-D-ribityl)lumazine + 2 H2O + phosphate <=> H(+) + 1-deoxy-L-glycero-tetrulose 4-phosphate + 5-amino-6-(D-ribitylamino)uracil in the intracellular. 5-amino-6-(D-ribitylamino)uracil butanedionetransferase (EC 2.5.1.78, 2.5.1.9), encoded by y1001.
- H(+) + CDP + flavin mononucleotide <=> riboflavin + CTP(3-) in the intracellular. CTP:riboflavin 5'-phosphotransferase (EC 2.7.1.161), encoded by y3701.